One subsystem of ModelinRefCondition_C04051 (SystemsBioinformatics/cbmpy), a genome-scale metabolic model of an organism or community that the file does not name: 4 reactions.
The model file names no subsystems; reactions are grouped by the subsystem or pathway that their identifiers have in BiGG, VMH, KEGG or MetaCyc, so a group may be only a fragment of its pathway.

1. cob(II)yrinic acid a,c-diamide reductase
   NADH + 2 Cob(II)yrinate a,c diamide → H+ + NAD+ + 2 Cob(I)yrinate a,c diamide  (cytosol)

2. phosphopantothenate-cysteine ligase, EC 6.3.2.5
   CTP + L-Cysteine + D-4'-Phosphopantothenate → H+ + Phosphate + CDP + N-((R)-4-Phosphopantothenoyl)-L-cysteine  (cytosol)

3. adenosylcobinamide-phosphate synthase, EC 6.3.1.10
   ATP + Adenosyl cobyrinate hexaamide, Adenosylcobyric acid + D-1-Aminopropan-2-ol O-phosphate → ADP + H+ + Adenosyl cobinamide phosphate + Phosphate  (cytosol)

4. adenosylcobinamide-phosphate synthase, EC 6.3.1.10
   ATP + Adenosyl cobyrinate hexaamide, Adenosylcobyric acid + 1-Aminopropan-2-ol → ADP + H+ + Phosphate + Adenosyl cobinamide  (cytosol)

Subsystem: Vitamins and Cofactor Biosynthesis